One subsystem of Path2Models BMID000000142360, a genome-scale metabolic model of Bacillus cereus FRI-35: 26 reactions and 36 genes.
The model assigns no subsystems; reactions are grouped by the KEGG pathway of their KEGG reaction, so a group may be only a fragment of its pathway. Arrows are two-way because the pipeline did not curate directions.

1. oxalosuccinate carboxy-lyase (2-oxoglutarate-forming), EC 1.1.1.41, 1.1.1.42, 4.1.1.-
   H(+) + oxalatosuccinate(3-) <-> CO(2) + 2-oxoglutarate  (intracellular)
   Genes: BCK_12255

2. 2-oxoglutarate:ferredoxin oxidoreductase (decarboxylating), EC 1.2.7.3
   2 H(+) + CO(2) + 2 reduced ferredoxin + succinyl-CoA(5-) <-> CoA + 2 oxidized ferredoxin + 2-oxoglutarate  (intracellular)
   Genes: BCK_16370 or BCK_16375 or BCK_02050 or BCK_02055 or BCK_14365 or BCK_15385 or BCK_21035

3. R00621, EC 1.2.4.2
   2 H(+) + 2-oxoglutarate + Thiamine diphosphate <-> CO(2) + 3-Carboxy-1-hydroxypropyl-ThPP  (intracellular)
   Genes: BCK_02050 or BCK_02055 or BCK_14365 or BCK_15385 or BCK_16370 or BCK_16375 or BCK_21035

4. R03316, EC 1.2.4.2
   [Dihydrolipoyllysine-residue succinyltransferase] S-succinyldihydrolipoyllysine + Thiamine diphosphate <-> 3-Carboxy-1-hydroxypropyl-ThPP + Enzyme N6-(lipoyl)lysine  (intracellular)
   Genes: BCK_02050 or BCK_02055 or BCK_14365 or BCK_15385 or BCK_16370 or BCK_16375 or BCK_21035

5. R03270, EC 1.2.4.1
   H(+) + [Dihydrolipoyllysine-residue acetyltransferase] S-acetyldihydrolipoyllysine + Thiamine diphosphate <-> 2-Hydroxyethyl-ThPP + Enzyme N6-(lipoyl)lysine  (intracellular)
   Genes: BCK_15370 or BCK_15375 or BCK_21020 or BCK_21025 or BCK_14365 or BCK_15380 or BCK_15385 or BCK_21030 or BCK_21035

6. pyruvate:thiamin diphosphate acetaldehydetransferase (decarboxylating), EC 1.2.4.1, 2.2.1.6, 4.1.1.1
   H(+) + H(+) + pyruvate + Thiamine diphosphate <-> CO(2) + 2-Hydroxyethyl-ThPP  (intracellular)
   Genes: BCK_15370 or BCK_15375 or BCK_21020 or BCK_21025 or BCK_01385 or BCK_01390 or BCK_03875 or BCK_25335 or BCK_25340 or BCK_14365 or BCK_15380 or BCK_15385 or BCK_21030 or BCK_21035

7. ATP:oxaloacetate carboxy-lyase (transphosphorylating;phosphoenolpyruvate-forming), EC 4.1.1.49
   CO(2) + ADP + phosphoenolpyruvate <-> ATP + oxaloacetate  (intracellular)
   Genes: BCK_11325

8. acetyl-CoA:oxaloacetate C-acetyltransferase (thioester-hydrolysing), EC 2.3.3.1, 2.3.3.3, 4.1.3.7
   H2O + acetyl-CoA(4-) + oxaloacetate <-> H(+) + CoA + citrate  (intracellular)
   Genes: BCK_12250 or BCK_23155

9. citrate hydro-lyase (cis-aconitate-forming), EC 4.2.1.3, 4.2.1.4
   H2O + cis-aconitate(3-) <-> citrate  (intracellular)
   Genes: BCK_17175

10. acetyl-CoA:oxaloacetate C-acetyltransferase [(pro-S)-carboxymethyl-forming, ADP-phosphorylating], EC 2.3.3.8, 4.1.3.6
   CoA + citrate + ATP <-> acetyl-CoA(4-) + oxaloacetate + ADP + phosphate  (intracellular)
   Genes: BCK_12250 or BCK_23155

11. acetyl-CoA:enzyme N6-(dihydrolipoyl)lysine S-acetyltransferase, EC 2.3.1.12
   dihydrolipoylprotein + acetyl-CoA(4-) <-> CoA + [Dihydrolipoyllysine-residue acetyltransferase] S-acetyldihydrolipoyllysine  (intracellular)
   Genes: BCK_15380 or BCK_21030 or BCK_14365 or BCK_15370 or BCK_15375 or BCK_15385 or BCK_21020 or BCK_21025 or BCK_21035

12. pyruvate:ferredoxin 2-oxidoreductase (CoA-acetylating), EC 1.2.7.-, 1.2.7.1
   H(+) + CO(2) + reduced ferredoxin + acetyl-CoA(4-) <-> CoA + oxidized ferredoxin + pyruvate  (intracellular)
   Genes: BCK_05585 or BCK_14365 or BCK_15370 or BCK_15375 or BCK_15380 or BCK_15385 or BCK_21020 or BCK_21025 or BCK_21030 or BCK_21035

13. Pyruvate:carbon-dioxide ligase (ADP-forming), EC 6.4.1.1
   pyruvate + ATP + bicarbonate <-> H(+) + oxaloacetate + ADP + phosphate  (intracellular)
   Genes: BCK_15500

14. (S)-malate:NAD+ oxidoreductase, EC 1.1.1.299, 1.1.1.37, 1.1.1.38
   H(+) + NADH(2-) + oxaloacetate <-> NAD(+) + (S)-malate  (intracellular)
   Genes: BCK_12260

15. (S)-malate hydro-lyase (fumarate-forming), EC 4.2.1.2
   H2O + fumarate(2-) <-> (S)-malate  (intracellular)
   Genes: BCK_05700 or BCK_25755

16. enzyme N6-(dihydrolipoyl)lysine:NAD+ oxidoreductase, EC 1.8.1.4
   H(+) + NADH(2-) + Enzyme N6-(lipoyl)lysine <-> dihydrolipoylprotein + NAD(+)  (intracellular)
   Genes: BCK_14365 or BCK_15385 or BCK_21035 or BCK_02050 or BCK_02055 or BCK_16370 or BCK_16375 or BCK_14370 or BCK_14375 or BCK_14380 or BCK_15370 or BCK_15375 or BCK_15380 or BCK_21020 or BCK_21025 or BCK_21030

17. succinyl-CoA:enzyme N6-(dihydrolipoyl)lysine S-succinyltransferase, EC 2.3.1.61
   dihydrolipoylprotein + succinyl-CoA(5-) <-> CoA + [Dihydrolipoyllysine-residue succinyltransferase] S-succinyldihydrolipoyllysine  (intracellular)
   Genes: BCK_02055 or BCK_02050 or BCK_14365 or BCK_15385 or BCK_16370 or BCK_16375 or BCK_21035

18. Isocitrate:NAD+ oxidoreductase (decarboxylating), EC 1.1.1.286, 1.1.1.41
   NAD(+) + isocitrate(3-) <-> NADH(2-) + CO(2) + 2-oxoglutarate  (intracellular)
   Genes: BCK_12255

19. GTP:oxaloacetate carboxy-lyase (adding GTP;phosphoenolpyruvate-forming), EC 4.1.1.32
   H(+) + oxaloacetate + GTP <-> CO(2) + GDP(2-) + phosphoenolpyruvate  (intracellular)
   Genes: BCK_11325

20. ITP:oxaloacetate carboxy-lyase (adding ITP; phosphoenolpyruvate-forming), EC 4.1.1.32, 4.1.1.49
   H(+) + CO(2) + phosphoenolpyruvate + IDP <-> ITP(3-) + oxaloacetate  (intracellular)
   Genes: BCK_11325

21. Succinate:CoA ligase (IDP-forming), EC 6.2.1.4
   H(+) + phosphate + IDP + succinyl-CoA(5-) <-> CoA + succinate(2-) + ITP(3-)  (intracellular)
   Genes: BCK_16070 or BCK_16075

22. Succinate:CoA ligase (ADP-forming), EC 6.2.1.4, 6.2.1.5
   ADP + phosphate + succinyl-CoA(5-) <-> CoA + succinate(2-) + ATP  (intracellular)
   Genes: BCK_16070 or BCK_16075

23. Succinate:CoA ligase (GDP-forming), EC 6.2.1.4
   H(+) + CoA + succinate(2-) + GTP <-> GDP(2-) + phosphate + succinyl-CoA(5-)  (intracellular)
   Genes: BCK_16070 or BCK_16075

24. Succinate:ubiquinone oxidoreductase, EC 1.3.5.1
   succinate(2-) + Ubiquinone <-> Ubiquinol + fumarate(2-)  (intracellular)
   Genes: BCK_12640 or BCK_12645 or BCK_12650

25. Isocitrate:NADP+ oxidoreductase, EC 1.1.1.42
   H(+) + oxalatosuccinate(3-) + NADPH <-> NADP(+) + isocitrate(3-)  (intracellular)
   Genes: BCK_12255

26. isocitrate hydro-lyase (cis-aconitate-forming), EC 4.2.1.3
   H2O + cis-aconitate(3-) <-> isocitrate(3-)  (intracellular)
   Genes: BCK_17175

Subsystem: Citrate cycle (TCA cycle)